One subsystem of Cellulomonas_0 (cgj-tang/MAMBO_MCMC_run), a genome-scale metabolic model of an organism or community that the file does not name: 5 reactions and 5 genes.
The model file names no subsystems; reactions are grouped by the subsystem or pathway that their identifiers have in BiGG, VMH, KEGG or MetaCyc, so a group may be only a fragment of its pathway.

1. sn-Glycero-3-phosphoethanolamine glycerophosphohydrolase, EC 3.1.4.2, 3.1.4.46
   H2O + Glycerophosphoethanolamine → Glycerol-3-phosphate + Aminoethanol  (cytosol_0)
   Genes: (kb|g.1537.peg.1491) or (kb|g.1537.peg.2861) or (kb|g.1537.peg.2324)

2. sn-Glycerol-3-phosphate:NADP+ 2-oxidoreductase, EC 1.1.1.94
   NADP + Glycerol-3-phosphate ⇌ NADPH + H+ + Glycerone-phosphate  (cytosol_0)
   Genes: kb|g.1537.peg.2241

3. sn-Glycerol-3-phosphate:NAD+ 2-oxidoreductase, EC 1.1.1.8, 1.1.1.94
   NAD + Glycerol-3-phosphate ⇌ NADH + H+ + Glycerone-phosphate  (cytosol_0)
   Genes: kb|g.1537.peg.2241

4. CTP:sn-glycerol-3-phosphate cytidylyltransferase, EC 2.7.7.39
   CTP + Glycerol-3-phosphate ⇌ PPi + CDPglycerol  (cytosol_0)
   Genes: kb|g.1537.peg.1534

5. sn-Glycero-3-phosphocholine glycerophosphohydrolase, EC 3.1.4.2, 3.1.4.46
   H2O + Glycerophosphocholine → Glycerol-3-phosphate + Choline  (cytosol_0)
   Genes: (kb|g.1537.peg.1491) or (kb|g.1537.peg.2861) or (kb|g.1537.peg.2324)

Subsystem: Glycerophospholipid metabolism